352_or_mb1_mdr_rdr_dp_mb2_lib_bz_fix (JorgeAEP/JorgeEspejel_MasterThesis): Alternate Carbon and Nitrogen source, Amines and Polyamines Metabolism
Organism: an organism or community that the file does not name
22 reactions and 16 genes.
The model file names no subsystems; reactions are grouped by the subsystem or pathway that their identifiers have in BiGG, VMH, KEGG or MetaCyc, so a group may be only a fragment of its pathway.

1. Betaine-aldehyde dehydrogenase (BETALDHy), EC 1.2.1.8
   Betaine aldehyde + H2O + NADP+ => Glycine betaine + 2 H+ + NADPH  (cytosol)
   Genes: HDIOOA_01152 or HDIOOA_04064
   Rhea 30067, 30068; KEGG R02566; MetaNetX MNXR96238

2. Glycine betaine demethylase (GBDM)
   Glycine betaine + H2O + O2 => N,N-Dimethylglycine + Formaldehyde + Hydrogen peroxide  (cytosol)
   Genes: HDIOOA_02310 and HDIOOA_02311

3. Dimethylglycine dehydrogenase (DMGDH2)
   N,N-Dimethylglycine + H2O + NAD+ <=> Formaldehyde + H+ + NADH + Sarcosine  (cytosol)
   Genes: HDIOOA_02314 and HDIOOA_02315

4. Sarcosine oxidase  tetrahydrofolate dependent (SARCOX2)
   O2 + Sarcosine + 5,6,7,8-Tetrahydrofolate => Glycine + Hydrogen peroxide + 5,10-Methylenetetrahydrofolate  (cytosol)
   Genes: HDIOOA_02299 and HDIOOA_02300 and HDIOOA_02301 and HDIOOA_02302

5. CHOLINE-SULFATASE-RXN (CHOLSH), EC 3.1.6.6
   Choline sulfate + H2O => Choline + H+ + Sulfate  (cytosol)
   Rhea 20820, 20821; KEGG R01028; MetaNetX MNXR96704

6. Creatinase (CREAT)
   Creatine cytosol + H2O => Sarcosine + Urea  (cytosol)

7. Carnitine 3 dehydrogenase (CRNDH)
   L-Carnitine + NAD+ => 3 dehydrocarnitine + H+ + NADH  (cytosol)

8. 3 oxoacid CoA transferase  Succinyl CoA dehydrocarnitine (OCOAT4)
   3 dehydrocarnitine + Succinyl-CoA => 3 dehydrocarnitine coenzyme A + Succinate  (cytosol)

9. Glycine betaine CoA C acetyltransferase (GLYBACT1r)
   CoA + 3 dehydrocarnitine coenzyme A <=> Acetyl-CoA + Glycine betaine coenzyme A  (cytosol)
   Genes: HDIOOA_00494 or HDIOOA_04895

10. Glycine betaine CoA thioesterase (GLYBCOAT)
   Glycine betaine coenzyme A + H2O => CoA + Glycine betaine + H+  (cytosol)

11. Putrescine Transaminase  pyruvate (PTRCTA2)
   Putrescine + Pyruvate => 4-Aminobutanal + L-Alanine  (cytosol)
   Genes: HDIOOA_02270

12. Gamma glutamyl delta amino valeric acid hydrolase (GG15DAPAH)
   Gamma glutamyl gamma delta Aminovalerate acid + H2O => 5-Aminopentanoate + L-Glutamate  (cytosol)
   Genes: HDIOOA_03228

13. Gamma glutamyl cadaverine synthase (GG15DAPS)
   1,5-Diaminopentane + ATP + L-Glutamate => ADP + Gamma glutamyl cadaverine synthase + H+ + Phosphate  (cytosol)
   Genes: HDIOOA_04883

14. Gamma glutamyl cadaverine oxidase (GG15DAPO)
   Gamma glutamyl cadaverine synthase + H2O + O2 => Gamma glutamyl delta Aminopentanal + Hydrogen peroxide + Ammonium  (cytosol)
   Genes: HDIOOA_02262

15. Gamma glutamyl delta aminovalerate dehydrogenase (GG15DAPDxr)
   Gamma glutamyl delta Aminopentanal + H2O + NAD+ <=> Gamma glutamyl gamma delta Aminovalerate acid + 2 H+ + NADH  (cytosol)
   Genes: HDIOOA_01152

16. Gamma glutamyl diaminopropane synthase (GGDAPS)
   1 3 Diaminopropane + ATP + L-Glutamate => ADP + Gamma glutamyl diaminopropane + H+ + Phosphate  (cytosol)
   Genes: HDIOOA_04883

17. Gamma glutamyl diaminopropane oxidase (GGDAPO)
   Gamma glutamyl diaminopropane + H2O + O2 => Gamma glutamyl beta Aminopropion aldehyde + Hydrogen peroxide + Ammonium  (cytosol)

18. Gamma glutamyl beta aminopropionate dehydrogenase (GGDAPDxr)
   Gamma glutamyl beta Aminopropion aldehyde + H2O + NAD+ <=> Gamma glutamyl gamma beta Aminopropionate + 2 H+ + NADH  (cytosol)
   Genes: HDIOOA_01152

19. Gamma glutamyl beta aminopropionic acid hydrolase (GGDAPAH)
   Gamma glutamyl gamma beta Aminopropionate + H2O => Beta-Alanine + L-Glutamate  (cytosol)
   Genes: HDIOOA_03228

20. Gamma glutamyl spermidine synthase (GGSPMDS)
   ATP + L-Glutamate + Spermidine => ADP + Gamma glutamyl spermidine + H+ + Phosphate  (cytosol)

21. Gamma glutamyl spermidine oxidase (GGSPMDO)
   Gamma glutamyl spermidine + H2O + O2 => 1 3 Diaminopropane + Gamma-glutamyl-gamma-butyraldehyde + Hydrogen peroxide  (cytosol)
   Genes: HDIOOA_02262

22. Gamma glutamyl gamma aminobutyric acid dehydrogenase (GGGABADxr)
   Gamma-glutamyl-gamma-butyraldehyde + H2O + NAD+ <=> Gamma-glutamyl-gamma aminobutyric acid + 2 H+ + NADH  (cytosol)
   Genes: HDIOOA_01152

Genes: HDIOOA_01152, HDIOOA_04064, HDIOOA_02314, HDIOOA_02315, HDIOOA_02310, HDIOOA_02311, HDIOOA_03228, HDIOOA_02262, HDIOOA_04883, HDIOOA_00494, HDIOOA_04895, HDIOOA_02270, HDIOOA_02299, HDIOOA_02300, HDIOOA_02301, HDIOOA_02302